Path2Models BMID000000142475: genome-scale metabolic model of Lactobacillus casei (strain BD-II)
Generated automatically from KEGG and MetaCyc with the SuBliMinaL Toolbox for the Path2Models project (PMID 24180668). The file also holds 745 placeholder transport steps without genes, one for each metabolite, which are not listed.

The model has 690 reactions, 1433 metabolites and 527 genes. Metabolites by compartment: intracellular 701, extracellular 699, biomass 33.
The model assigns no subsystems; reactions are grouped by the KEGG pathway of their KEGG reaction, so a group may be only a fragment of its pathway. Arrows are two-way because the pipeline did not curate directions.

Subsystems (reactions, genes):
- Purine metabolism: 63, 57
- Pyrimidine metabolism: 62, 45
- Fatty acid biosynthesis: 42, 13
- Glycolysis / Gluconeogenesis: 34, 47
- Pyruvate metabolism: 33, 41
- Galactose metabolism: 29, 36
- Alanine, aspartate and glutamate metabolism: 26, 23
- Pentose phosphate pathway: 25, 35
- Amino sugar and nucleotide sugar metabolism: 25, 59
- Aminoacyl-tRNA biosynthesis: 25, 26
- One carbon pool by folate: 24, 12
- Starch and sucrose metabolism: 23, 20
- Cysteine and methionine metabolism: 21, 23
- Valine, leucine and isoleucine degradation: 19, 12
- Arginine and proline metabolism: 19, 20
- Fructose and mannose metabolism: 18, 68
- Carbon fixation pathways in prokaryotes: 18, 31
- Citrate cycle (TCA cycle): 17, 19
- Phenylalanine, tyrosine and tryptophan biosynthesis: 17, 10
- Methane metabolism: 16, 37
- Glycine, serine and threonine metabolism: 15, 24
- Lysine biosynthesis: 15, 16
- Carbon fixation in photosynthetic organisms: 14, 20
- Reactions with no subsystem: 14, 24
- Terpenoid backbone biosynthesis: 14, 13
- Peptidoglycan biosynthesis: 14, 11
- Pantothenate and CoA biosynthesis: 13, 8
- Glycerophospholipid metabolism: 13, 11
- Inositol phosphate metabolism: 12, 9
- Propanoate metabolism: 12, 14
- Butanoate metabolism: 12, 15
- Pentose and glucuronate interconversions: 10, 10
- Valine, leucine and isoleucine biosynthesis: 10, 3
- Histidine metabolism: 10, 12
- Thiamine metabolism: 10, 10
- Glutathione metabolism: 9, 10
- Glyoxylate and dicarboxylate metabolism: 9, 12
- Glycerolipid metabolism: 9, 12
- Folate biosynthesis: 9, 2
- Nicotinate and nicotinamide metabolism: 9, 6
- Biosynthesis of unsaturated fatty acids: 8, 8
- Cyanoamino acid metabolism: 8, 4
- Selenocompound metabolism: 8, 11
- Biotin metabolism: 8, 7
- Streptomycin biosynthesis: 7, 12
- Vitamin B6 metabolism: 7, 2
- Tyrosine metabolism: 6, 4
- Nitrogen metabolism: 6, 7
- Phenylalanine metabolism: 6, 4
- Ascorbate and aldarate metabolism: 5, 9
- Benzoate degradation: 5, 5
- D-Glutamine and D-glutamate metabolism: 5, 7
- Taurine and hypotaurine metabolism: 4, 7
- Polyketide sugar unit biosynthesis: 4, 8
- Porphyrin and chlorophyll metabolism: 4, 3
- Fatty acid degradation: 3, 2
- Synthesis and degradation of ketone bodies: 3, 3
- Ubiquinone and other terpenoid-quinone biosynthesis: 3, 3
- Sulfur metabolism: 3, 4
- Glucosinolate biosynthesis: 3, 1
- D-Alanine metabolism: 3, 4
- Chloroalkane and chloroalkene degradation: 3, 2
- Riboflavin metabolism: 3, 1
- Fatty acid elongation: 2, 2
- Tryptophan metabolism: 2, 2
- C5-Branched dibasic acid metabolism: 2, 2
- Isoquinoline alkaloid biosynthesis: 2, 2
- Tropane, piperidine and pyridine alkaloid biosynthesis: 2, 2
- Styrene degradation: 2, 1
- Dioxin degradation: 2, 2
- Xylene degradation: 2, 2
- beta-Alanine metabolism: 2, 1
- Arachidonic acid metabolism: 2, 1
- Naphthalene degradation: 2, 1
- Aminobenzoate degradation: 2, 2
- Lipoic acid metabolism: 2, 1
- Primary bile acid biosynthesis: 2, 1
- Glycosphingolipid biosynthesis - ganglio series: 2, 1
- Glycosaminoglycan degradation: 2, 1
- Lysine degradation: 1, 1
- Novobiocin biosynthesis: 1, 2
- Benzoxazinoid biosynthesis: 1, 1
- Biosynthesis of vancomycin group antibiotics: 1, 2
- Tetracycline biosynthesis: 1, 4
- Aflatoxin biosynthesis: 1, 4
- Chlorocyclohexane and chlorobenzene degradation: 1, 1
- N-Glycan biosynthesis: 1, 1
- Phosphonate and phosphinate metabolism: 1, 1
- Phenylpropanoid biosynthesis: 1, 1

Biomass reaction BIOMASS_REACTION: glycine + L-tyrosine zwitterion + L-aspartate(1-) + L-lysinium(1+) + L-threonine zwitterion + L-isoleucine zwitterion + L-leucine zwitterion + L-valine zwitterion + L-argininium(1+) + L-asparagine zwitterion + glutamate(1-) + L-glutamine zwitterion + L-proline + L-histidine zwitterion + L-alanine zwitterion + L-serine + L-cysteine zwitterion + L-methionine zwitterion + L-phenylalanine + L-tryptophan zwitterion + AMP + GMP(3-) + CMP + UMP(2-) + dAMP + dGMP(2-) + dCMP(2-) + dTMP + glycogen + ATP => ADP + phosphate + biomass